Pathway: Metabolic pathways - Geospiza fortis (medium ground-finch) (part 8 of 12)
KEGG pathway gfr01100
Organism: Geospiza fortis (medium ground-finch) (Eukaryotes > Animals > Birds > Passeriformes)
Projected from a reference pathway through KEGG orthologs, so not all of it need apply to this organism.

## Further reactions
  Dihydrofolate <=> Folate. Dihydrofolate + NAD+ <=> Folate + NADH + H+ (R02235, EC 1.5.1.3). Catalysed by dihydrofolate reductase: DHFR.
  Folate <=> Tetrahydrofolate. Tetrahydrofolate + 2 NAD+ <=> Folate + 2 NADH + 2 H+ (R00937, EC 1.5.1.3). Catalysed by dihydrofolate reductase: DHFR.
  Tetrahydrofolate <=> 10-Formyltetrahydrofolate. 10-Formyltetrahydrofolate + NADP+ + H2O <=> Tetrahydrofolate + CO2 + NADPH + H+ (R00941, EC 1.5.1.6). Catalysed by formyltetrahydrofolate dehydrogenase: ALDH1L2 (102034252).
  5,10-Methylenetetrahydrofolate <=> 5-Methyltetrahydrofolate. 5-Methyltetrahydrofolate + NADP+ <=> 5,10-Methylenetetrahydrofolate + NADPH + H+ (R01224, EC 1.5.1.53). Catalysed by methylenetetrahydrofolate reductase (NADPH): MTHFR (102033068).
  Tetrahydrofolate <=> Folinic acid. Folinic acid + L-Glutamate <=> Tetrahydrofolate + N-Formyl-L-glutamate (R03189, EC 2.1.2.5). Catalysed by glutamate formiminotransferase / formiminotetrahydrofolate cyclodeaminase: FTCD.
  Folinic acid <=> 5,10-Methenyltetrahydrofolate. ATP + Folinic acid + H+ <=> ADP + Orthophosphate + 5,10-Methenyltetrahydrofolate (R02301, EC 6.3.3.2). Catalysed by 5-formyltetrahydrofolate cyclo-ligase: MTHFS (102045014).
  5,10-Methenyltetrahydrofolate <=> 5-Formiminotetrahydrofolate. 5-Formiminotetrahydrofolate + H+ <=> 5,10-Methenyltetrahydrofolate + Ammonia (R02302, EC 4.3.1.4). Catalysed by glutamate formiminotransferase / formiminotetrahydrofolate cyclodeaminase: FTCD.
  Tetrahydrofolate <=> 10-Formyltetrahydrofolate. L-Methionyl-tRNA + 10-Formyltetrahydrofolate <=> Tetrahydrofolate + N-Formylmethionyl-tRNA (R03940, EC 2.1.2.9). Catalysed by methionyl-tRNA formyltransferase: MTFMT (102038839).
  Tetrahydrofolate <=> 5,10-Methenyltetrahydrofolate. 5'-Phosphoribosylglycinamide + 5,10-Methenyltetrahydrofolate + H2O <=> 5'-Phosphoribosyl-N-formylglycinamide + Tetrahydrofolate (R04326, EC 2.1.2.2). Catalysed by phosphoribosylamine--glycine ligase / phosphoribosylglycinamide formyltransferase / phosphoribosylformylglycinamidine cyclo-ligase: GART, 102045650.
  Folate <=> Tetrahydrofolate. Tetrahydrofolate + 2 NADP+ <=> Folate + 2 NADPH + 2 H+ (R00940, EC 1.5.1.3). Catalysed by dihydrofolate reductase: DHFR.
  Dihydrofolate <=> Folate. Dihydrofolate + NADP+ <=> Folate + NADPH + H+ (R02236, EC 1.5.1.3). Catalysed by dihydrofolate reductase: DHFR.
  L-Methionine <=> 4-Methylthio-2-oxobutanoic acid. L-Methionine + H2O + Oxygen <=> 4-Methylthio-2-oxobutanoic acid + Ammonia + Hydrogen peroxide (R00648, EC 1.4.3.2). Catalysed by L-amino-acid oxidase: IL4I1.
  Methanethiol <=> Hydrogen sulfide. Methanethiol + Oxygen + H2O <=> Hydrogen sulfide + Formaldehyde + Hydrogen peroxide (R01851, EC 1.8.3.4). Catalysed by methanethiol oxidase: SELENBP1 (102041596).
  Thiosulfate <=> Sulfite. Thiosulfate + Cyanide ion <=> Sulfite + Thiocyanate (R01931, EC 2.8.1.1). Catalysed by thiosulfate/3-mercaptopyruvate sulfurtransferase: MPST.
  ADP <=> AMP. ADP + H2O <=> AMP + Orthophosphate (R00122, EC 3.6.1.5). Catalysed by apyrase: ENTPD3, ENTPD8, 102040618, 102040786, ENTPD1.
  AMP <=> Adenosine. ATP + Adenosine <=> ADP + AMP (R00185, EC 2.7.1.20). Catalysed by adenosine kinase: ADK (102037356).
  Adenosine <=> Adenine. Adenosine + Orthophosphate <=> Adenine + alpha-D-Ribose 1-phosphate (R01561, EC 2.4.2.1). Catalysed by purine-nucleoside phosphorylase: PNP; purine-nucleoside/S-methyl-5'-thioadenosine phosphorylase / adenosine deaminase: LACC1.
  AMP <=> Adenine. AMP + Diphosphate <=> Adenine + 5-Phospho-alpha-D-ribose 1-diphosphate (R00190, EC 2.4.2.7). Catalysed by adenine phosphoribosyltransferase: APRT (102037056).
  P1,P4-Bis(5'-adenosyl)tetraphosphate <=> ATP. P1,P4-Bis(5'-adenosyl)tetraphosphate + H2O <=> ATP + AMP (R00184, EC 3.6.1.17). Catalysed by bis(5'-nucleosidyl)-tetraphosphatase: NUDT2 (102037058).
  ATP <=> AMP. ATP + H2O <=> AMP + Diphosphate (R00087, EC 3.6.1.9). Catalysed by ectonucleotide pyrophosphatase/phosphodiesterase family member 1/3: ENPP3, ENPP1.
  ATP <=> 3',5'-Cyclic AMP. ATP <=> 3',5'-Cyclic AMP + Diphosphate (R00089, EC 4.6.1.1). Catalysed by adenylate cyclase 1: ADCY1; adenylate cyclase 2: ADCY2; adenylate cyclase 5: ADCY5; adenylate cyclase 6: ADCY6; adenylate cyclase 7: ADCY7; adenylate cyclase 8: ADCY8; adenylate cyclase 9: ADCY9.
  3',5'-Cyclic AMP <=> AMP. 3',5'-Cyclic AMP + H2O <=> AMP (R00191, EC 3.1.4.17, 3.1.4.53). Catalysed by cAMP-specific phosphodiesterase 4: PDE4B (102041934), PDE4C (102042000), PDE4D (102043690); cGMP-inhibited 3',5'-cyclic phosphodiesterase B: PDE3B; dual 3',5'-cyclic-AMP and -GMP phosphodiesterase 11: PDE11A; calcium/calmodulin-dependent 3',5'-cyclic nucleotide phosphodiesterase: 102032521, PDE1A, 102040408, PDE1C; cGMP-dependent 3',5'-cyclic phosphodiesterase: PDE2A; high affinity cAMP-specific 3',5'-cyclic phosphodiesterase 7: PDE7A (102037722), PDE7B (102039586); high affinity cAMP-specific and IBMX-insensitive 3',5'-cyclic phosphodiesterase 8: PDE8A (102034835), PDE8B (102042752); cAMP and cAMP-inhibited cGMP 3',5'-cyclic phosphodiesterase 10: PDE10A; cGMP-inhibited 3',5'-cyclic phosphodiesterase A: PDE3A.
  dATP <=> dADP. dATP + Pyruvate <=> dADP + Phosphoenolpyruvate (R01138, EC 2.7.1.40). Catalysed by pyruvate kinase: PKM.
  dADP <=> dAMP. ATP + dAMP <=> ADP + dADP (R01547, EC 2.7.4.3). Catalysed by adenylate kinase: AK5, AK1, AK7, AK4, AK2, AK8; adenylate kinase: AK6; adenylate/nucleoside-diphosphate kinase: AK9.
  dAMP <=> Deoxyadenosine. dAMP + H2O <=> Deoxyadenosine + Orthophosphate (R02088, EC 3.1.3.5, 3.1.3.89). Catalysed by 5'-nucleotidase: 102032932, NT5C, NT5M, NT5C2, NT5DC4, NT5C1A; 5'-deoxynucleotidase: HDDC2; 5'-nucleotidase: NT5E.
  Deoxyadenosine <=> Deoxyinosine. Deoxyadenosine + H2O <=> Deoxyinosine + Ammonia (R02556, EC 3.5.4.4). Catalysed by adenosine deaminase: ADA; adenosine deaminase CECR1: ADA2.
  Deoxyadenosine <=> Adenine. Deoxyadenosine + Orthophosphate <=> Adenine + 2-Deoxy-D-ribose 1-phosphate (R02557, EC 2.4.2.1). Catalysed by purine-nucleoside phosphorylase: PNP.
  dAMP <=> Deoxyadenosine. ATP + Deoxyadenosine <=> ADP + dAMP (R02089, EC 2.7.1.76). Catalysed by deoxycitidine/deoxyadenosine/deoxyguanosine kinase: DCK, 102038779.
  Hydrogen sulfide <=> S-Sulfanylglutathione. Hydrogen sulfide + Glutathione + Quinone <=> S-Sulfanylglutathione + Hydroquinone (R11929, EC 1.8.5.8). Catalysed by eukaryotic sulfide quinone oxidoreductase: SQOR (102036352).
  Cob(I)yrinate a,c diamide <=> Adenosyl cobyrinate a,c diamide. Cob(I)yrinate a,c diamide + ATP <=> Adenosyl cobyrinate a,c diamide + Triphosphate (R05220, EC 2.5.1.17). Catalysed by cob(I)alamin adenosyltransferase: MMAB.
  1-(5'-Phosphoribosyl)-5-amino-4-imidazolecarboxamide <=> 5-Amino-4-imidazolecarboxyamide. 1-(5'-Phosphoribosyl)-5-amino-4-imidazolecarboxamide + Diphosphate <=> 5-Amino-4-imidazolecarboxyamide + 5-Phospho-alpha-D-ribose 1-diphosphate (R04378, EC 2.4.2.7). Catalysed by adenine phosphoribosyltransferase: APRT.
  Hypoxanthine <=> Deoxyinosine. Deoxyinosine + Orthophosphate <=> Hypoxanthine + 2-Deoxy-D-ribose 1-phosphate (R02748, EC 2.4.2.1). Catalysed by purine-nucleoside phosphorylase: PNP.
  IMP <=> Hypoxanthine. IMP + Diphosphate <=> Hypoxanthine + 5-Phospho-alpha-D-ribose 1-diphosphate (R01132, EC 2.4.2.8). Catalysed by hypoxanthine phosphoribosyltransferase: HPRT1.
  IMP <=> GMP. IMP + Ammonia + NADP+ <=> GMP + NADPH + H+ (R01134, EC 1.7.1.7). Catalysed by GMP reductase: GMPR (102035056).
  Dimethylallyl diphosphate <=> tRNA containing 6-isopentenyladenosine. Dimethylallyl diphosphate + tRNA adenine <=> Diphosphate + tRNA containing 6-isopentenyladenosine (R01122, EC 2.5.1.75). Catalysed by tRNA dimethylallyltransferase: TRIT1 (102042582).
  3-Methyl-2-oxobutanoic acid <=> [Dihydrolipoyllysine-residue (2-methylpropanoyl)transferase] S-(2-methylpropanoyl)dihydrolipoyllysine. 3-Methyl-2-oxobutanoic acid + Enzyme N6-(lipoyl)lysine <=> [Dihydrolipoyllysine-residue (2-methylpropanoyl)transferase] S-(2-methylpropanoyl)dihydrolipoyllysine + CO2 (R01701, EC 1.2.4.4). Catalysed by 2-oxoisovalerate dehydrogenase E1 component subunit beta: BCKDHB.
  2-Oxobutanoate <=> 2-(alpha-Hydroxypropyl)thiamine diphosphate. 2-Oxobutanoate + Thiamin diphosphate <=> 2-(alpha-Hydroxypropyl)thiamine diphosphate + CO2 (R10996, EC 1.2.4.4). Catalysed by 2-oxoisovalerate dehydrogenase E1 component subunit beta: BCKDHB.
  2-(alpha-Hydroxypropyl)thiamine diphosphate <=> Enzyme N6-(S-propyldihydrolipoyl)lysine. 2-(alpha-Hydroxypropyl)thiamine diphosphate + Enzyme N6-(lipoyl)lysine <=> Enzyme N6-(S-propyldihydrolipoyl)lysine + Thiamin diphosphate (R10997, EC 1.2.4.4). Catalysed by 2-oxoisovalerate dehydrogenase E1 component subunit beta: BCKDHB.
  (S)-3-Methyl-2-oxopentanoic acid <=> [Dihydrolipoyllysine-residue (2-methylpropanoyl)transferase] S-(2-methylbutanoyl)dihydrolipoyllysine. (S)-3-Methyl-2-oxopentanoic acid + Enzyme N6-(lipoyl)lysine <=> [Dihydrolipoyllysine-residue (2-methylpropanoyl)transferase] S-(2-methylbutanoyl)dihydrolipoyllysine + CO2 (R04225, EC 1.2.4.4). Catalysed by 2-oxoisovalerate dehydrogenase E1 component subunit beta: BCKDHB.
  (S)-2-Methylbutanoyl-CoA <=> [Dihydrolipoyllysine-residue (2-methylpropanoyl)transferase] S-(2-methylbutanoyl)dihydrolipoyllysine. (S)-2-Methylbutanoyl-CoA + Enzyme N6-(dihydrolipoyl)lysine <=> CoA + [Dihydrolipoyllysine-residue (2-methylpropanoyl)transferase] S-(2-methylbutanoyl)dihydrolipoyllysine (R03174, EC 2.3.1.168). Catalysed by 2-oxoisovalerate dehydrogenase E2 component (dihydrolipoyl transacylase): DBT.
  D-Fructose <=> D-Fructose 6-phosphate. ATP + D-Fructose <=> ADP + D-Fructose 6-phosphate (R00760, EC 2.7.1.1). Catalysed by hexokinase: HK1, HKDC1, HK2, HK3.
  D-Fructose 1-phosphate <=> Glycerone phosphate. D-Fructose 1-phosphate <=> Glycerone phosphate + D-Glyceraldehyde (R02568, EC 4.1.2.13). Catalysed by fructose-bisphosphate aldolase, class I: ALDOB, ALDOC.
  alpha-D-Glucose <=> beta-D-Glucose (R01602, EC 5.1.3.3). Catalysed by aldose 1-epimerase: GALM.
  beta-D-Glucose <=> beta-D-Glucose 6-phosphate. ATP + beta-D-Glucose <=> ADP + beta-D-Glucose 6-phosphate (R01600, EC 2.7.1.1, 2.7.1.2). Catalysed by hexokinase: HK1, HKDC1, HK2, HK3; glucokinase: GCK.
  beta-D-Glucose <=> beta-D-Glucose 6-phosphate. beta-D-Glucose + ADP <=> beta-D-Glucose 6-phosphate + AMP (R09086, EC 2.7.1.147). Catalysed by ADP-dependent glucokinase: ADPGK.
  alpha-D-Glucose <=> Dextrin. Dextrin + H2O <=> D-Glucose + Dextrin (R01791, EC 3.2.1.3). Catalysed by maltase-glucoamylase: SI (102044952).
  alpha-D-Glucose 6-phosphate <=> alpha-D-Glucose. alpha-D-Glucose 6-phosphate + H2O <=> alpha-D-Glucose + Orthophosphate (R01788, EC 3.1.3.9). Catalysed by glucose-6-phosphatase: G6PC1 (102041145), G6PC2 (102043169).
  (Man)1 (Ser/Thr)1 <=> (GlcNAc)1 (Man)1 (Ser/Thr)1. UDP-N-acetyl-D-glucosamine + G13027 <=> UDP + G13026 (R07619, EC 2.4.1.-). Catalysed by beta-1,2-N-acetylglucosaminyltransferase: POMGNT1 (102040104).
  (GlcNAc)1 (Man)1 (Ser/Thr)1 <=> (GlcNAc)2 (Man)1 (Ser/Thr)1. UDP-N-acetyl-D-glucosamine + G13026 <=> UDP + G13028 (R07621, EC 2.4.1.-). Catalysed by mannosyl alpha-1,6-glycoprotein beta-1,6-N-acetyl-glucosaminyltransferase, isozyme B: MGAT5B.
  CTP <=> CMP. CTP + H2O <=> CMP + Diphosphate (R00515, EC 3.6.1.9, 3.6.1.-). Catalysed by ectonucleotide pyrophosphatase/phosphodiesterase family member 1/3: ENPP3, ENPP1; putative bifunctional nucleoside triphosphate pyrophosphatase / methyltransferase: ASMTL (102038329).
  CMP <=> Cytidine. CMP + H2O <=> Cytidine + Orthophosphate (R00511, EC 3.1.3.5, 3.1.3.91). Catalysed by 5'-nucleotidase: 102032932, NT5C, NT5M, NT5C2, NT5DC4, NT5C1A; 5'-nucleotidase: NT5E; 7-methylguanosine nucleotidase: NT5C3B (102034488), NT5C3A (102040787).
  Cytidine <=> Uridine. Cytidine + H2O <=> Uridine + Ammonia (R01878, EC 3.5.4.5). Catalysed by cytidine deaminase: CDA (102034696); cytidine deaminase: CDADC1 (102037370).
  Malonate <=> Malonyl-CoA. ATP + Malonate + CoA <=> AMP + Diphosphate + Malonyl-CoA (R12300, EC 6.2.1.76, 6.2.1.-). Catalysed by malonyl-CoA/methylmalonyl-CoA synthetase: ACSF3.
  Uracil <=> Pseudouridine 5'-phosphate. Uracil + D-Ribose 5-phosphate <=> Pseudouridine 5'-phosphate + H2O (R01055, EC 4.2.1.70). Catalysed by pseudouridylate synthase / pseudouridine kinase: 102033289.
  CMP <=> Cytidine. ATP + Cytidine <=> ADP + CMP (R00513, EC 2.7.1.48). Catalysed by uridine kinase: UCKL1 (102034285), UCK2 (102035483), 102044665, UCK1 (102045460).
  CMP <=> Cytidine. UTP + Cytidine <=> UDP + CMP (R00516). Catalysed by uridine kinase: UCKL1, UCK2, 102044665, UCK1.
  CMP <=> Cytidine. GTP + Cytidine <=> GDP + CMP (R00517, EC 2.7.1.48). Catalysed by uridine kinase: UCKL1, UCK2, 102044665, UCK1.
  CMP <=> Cytidine. dATP + Cytidine <=> dADP + CMP (R01548). Catalysed by uridine kinase: UCKL1, UCK2, 102044665, UCK1.
  CMP <=> Cytidine. dGTP + Cytidine <=> dGDP + CMP (R02091). Catalysed by uridine kinase: UCKL1, UCK2, 102044665, UCK1.
  CMP <=> Cytidine. dCTP + Cytidine <=> dCDP + CMP (R02371). Catalysed by uridine kinase: UCKL1, UCK2, 102044665, UCK1.
  CMP <=> Cytidine. dUTP + Cytidine <=> dUDP + CMP (R02372). Catalysed by uridine kinase: UCKL1, UCK2, 102044665, UCK1.
  CTP <=> CDP. CTP + H2O <=> CDP + Orthophosphate (R00569, EC 3.6.1.5). Catalysed by apyrase: ENTPD3, ENTPD8, 102040618, 102040786, ENTPD1.
  CDP <=> CMP. ATP + CMP <=> ADP + CDP (R00512, EC 2.7.4.14). Catalysed by UMP-CMP kinase: CMPK1; UMP-CMP kinase 2, mitochondrial: CMPK2.
  CDP <=> CMP. CDP + H2O <=> CMP + Orthophosphate (R00514, EC 3.6.1.5). Catalysed by apyrase: ENTPD3, ENTPD8, 102040618, 102040786, ENTPD1.
  UTP <=> UDP. UTP + H2O <=> UDP + Orthophosphate (R00159, EC 3.6.1.5). Catalysed by apyrase: ENTPD3, ENTPD8, 102040618, 102040786, ENTPD1.
  dUDP <=> dUMP. ATP + dUMP <=> ADP + dUDP (R02098, EC 2.7.4.9). Catalysed by dTMP kinase: DTYMK.
  dUMP <=> dCMP. dCMP + H2O <=> dUMP + Ammonia (R01663, EC 3.5.4.12). Catalysed by dCMP deaminase: DCTD (102036682).
  L-Lysine + Biotin <=> Biocytin. Biocytin + H2O <=> Biotin + L-Lysine (R01077, EC 3.5.1.12). Catalysed by biotinidase: BTD (102043957).
  D-Proline <=> 1-Pyrroline-2-carboxylate. D-Proline + Oxygen <=> 1-Pyrroline-2-carboxylate + Hydrogen peroxide (R02894, EC 1.4.3.3). Catalysed by D-amino-acid oxidase: DAO.
  Cadaverine <=> 5-Aminopentanal. Cadaverine + H2O + Oxygen <=> 5-Aminopentanal + Ammonia + Hydrogen peroxide (R06740, EC 1.4.3.21). Catalysed by primary-amine oxidase: 102034973, 102041321.
  (S)-2,3,4,5-Tetrahydropyridine-2-carboxylate <=> L-Pipecolate. L-Pipecolate + Oxygen <=> (S)-2,3,4,5-Tetrahydropyridine-2-carboxylate + Hydrogen peroxide (R02204, EC 1.5.3.7). Catalysed by sarcosine oxidase / L-pipecolate oxidase: PIPOX.
  L-Serine <=> D-Serine (R00589, EC 5.1.1.18). Catalysed by serine racemase: SRR (102036315).
  L-Serine <=> Dehydroalanine. L-Serine <=> Dehydroalanine + H2O (R00590, EC 4.3.1.17). Catalysed by L-serine/L-threonine ammonia-lyase: SDSL.
  L-Serine <=> L-Cysteine. L-Serine + Hydrogen sulfide <=> L-Cysteine + H2O (R00891, EC 4.2.1.22). Catalysed by cystathionine beta-synthase: CBS, 102037167.
  L-Serine <=> 5,10-Methylenetetrahydromethanopterin. L-Serine + 5,6,7,8-Tetrahydromethanopterin <=> 5,10-Methylenetetrahydromethanopterin + Glycine + H2O (R09099, EC 2.1.2.1). Catalysed by glycine hydroxymethyltransferase: SHMT2, SHMT1.
  Chitin <=> N-Acetyl-D-glucosamine. Chitin + H2O <=> N-Acetyl-D-glucosamine + Chitin (R01206, EC 3.2.1.14). Catalysed by chitinase: CHIA (102038020), 102038191.
  Chitin <=> Chitobiose. Chitin + H2O <=> Chitobiose + Chitin (R02334, EC 3.2.1.14). Catalysed by chitinase: CHIA, 102038191.
  Chitobiose <=> N-Acetyl-D-glucosamine. Chitobiose + H2O <=> 2 N-Acetyl-D-glucosamine (R00022, EC 3.2.1.52). Catalysed by hexosaminidase: HEXA, HEXB.
  Uroporphyrinogen I <=> Coproporphyrinogen I. Uroporphyrinogen I <=> Coproporphyrinogen I + 4 CO2 (R04972, EC 4.1.1.37). Catalysed by uroporphyrinogen decarboxylase: UROD.
  Heme <=> Biliverdin. Heme + 3 [Reduced NADPH---hemoprotein reductase] + 3 Oxygen <=> Biliverdin + CO + Fe2+ + 3 [Oxidized NADPH---hemoprotein reductase] + 3 H2O (R00311, EC 1.14.14.18). Catalysed by heme oxygenase 1: HMOX1 (102043181); heme oxygenase 2: HMOX2 (102032618).
  Heme <=> Cytochrome c. Cytochrome c <=> Apocytochrome c + Heme (R02480, EC 4.4.1.17). Catalysed by cytochrome c heme-lyase: 102033497.
  Heme <=> Heme O. Heme + H2O + trans,trans-Farnesyl diphosphate <=> Heme O + Diphosphate (R07411, EC 2.5.1.141). Catalysed by heme o synthase: 102043819.
  Heme O <=> Heme A. Heme O + H2O + 2 Acceptor <=> Heme A + 2 Reduced acceptor (R07412, EC 1.17.99.9). Catalysed by heme a synthase: COX15 (102042836).
  L-Proline <=> Hydroxyproline. L-Proline + 2-Oxoglutarate + Oxygen <=> Hydroxyproline + Succinate + CO2 (R01252, EC 1.14.11.2). Catalysed by prolyl 4-hydroxylase: P4HA2 (102037596), P4HA3 (102038368), P4HA1 (102040068).
  Hydroxyproline <=> L-1-Pyrroline-3-hydroxy-5-carboxylate. Hydroxyproline + NAD+ <=> L-1-Pyrroline-3-hydroxy-5-carboxylate + NADH + H+ (R03291, EC 1.5.1.2). Catalysed by pyrroline-5-carboxylate reductase: PYCR1, PYCR3.
  Hydroxyproline <=> L-1-Pyrroline-3-hydroxy-5-carboxylate. Hydroxyproline + NADP+ <=> L-1-Pyrroline-3-hydroxy-5-carboxylate + NADPH + H+ (R03293, EC 1.5.1.2). Catalysed by pyrroline-5-carboxylate reductase: PYCR1, PYCR3.
  alpha-D-Ribose 1-phosphate <=> D-Ribose 5-phosphate (R01057, EC 5.4.2.2, 5.4.2.7). Catalysed by phosphoglucomutase: PGM1; phosphoglucomutase / phosphopentomutase: PGM2.
  UMP <=> UTP. UTP + H2O <=> UMP + Diphosphate (R00662, EC 3.6.1.9, 3.6.1.-). Catalysed by ectonucleotide pyrophosphatase/phosphodiesterase family member 1/3: ENPP3, ENPP1; putative bifunctional nucleoside triphosphate pyrophosphatase / methyltransferase: ASMTL.
  UMP <=> Uridine. UMP + H2O <=> Uridine + Orthophosphate (R00963, EC 3.1.3.5). Catalysed by 5'-nucleotidase: 102032932, NT5C, NT5M, NT5C2, NT5DC4, NT5C1A; 5'-nucleotidase: NT5E.
  UMP <=> Uridine. UTP + Uridine <=> UDP + UMP (R00967). Catalysed by uridine kinase: UCKL1, UCK2, 102044665, UCK1.
  UMP <=> Uridine. GTP + Uridine <=> GDP + UMP (R00968, EC 2.7.1.48). Catalysed by uridine kinase: UCKL1, UCK2, 102044665, UCK1.
  UMP <=> Uridine. ITP + Uridine <=> IDP + UMP (R00970). Catalysed by uridine kinase: UCKL1, UCK2, 102044665, UCK1.
  UMP <=> Uridine. dGTP + Uridine <=> dGDP + UMP (R01880). Catalysed by uridine kinase: UCKL1, UCK2, 102044665, UCK1.
  UMP <=> Uridine. dTTP + Uridine <=> dTDP + UMP (R02097). Catalysed by uridine kinase: UCKL1, UCK2, 102044665, UCK1.
  UMP <=> Uridine. dCTP + Uridine <=> dCDP + UMP (R02327). Catalysed by uridine kinase: UCKL1, UCK2, 102044665, UCK1.
  UMP <=> Uridine. dUTP + Uridine <=> dUDP + UMP (R02332). Catalysed by uridine kinase: UCKL1, UCK2, 102044665, UCK1.
  Riboflavin <=> FMN. FMN + H2O <=> Riboflavin + Orthophosphate (R00548, EC 3.1.3.2). Catalysed by low molecular weight phosphotyrosine protein phosphatase: ACP1; lysosomal acid phosphatase: ACP2 (102038826).
  FAD <=> FMN. FAD + H2O <=> AMP + FMN (R00160, EC 3.6.1.9). Catalysed by ectonucleotide pyrophosphatase/phosphodiesterase family member 1/3: ENPP3, ENPP1.
  Thiamin diphosphate <=> Thiamin monophosphate. Thiamin diphosphate + H2O <=> Thiamin monophosphate + Orthophosphate (R00615, EC 3.6.1.15). Catalysed by nucleoside-triphosphatase: NTPCR.
  Thiamin diphosphate <=> Thiamin triphosphate. Thiamin diphosphate + ADP <=> Thiamin triphosphate + AMP (R11319, EC 2.7.4.3). Catalysed by adenylate kinase: AK5, AK1, AK7, AK4, AK2, AK8.
  1-Phosphatidyl-D-myo-inositol <=> Inositol 1-phosphate. 1-Phosphatidyl-D-myo-inositol + H2O <=> Inositol 1-phosphate + 1,2-Diacyl-sn-glycerol (R03332, EC 3.1.4.11). Catalysed by phosphatidylinositol phospholipase C, gamma-1: PLCG1, 102038983; phosphatidylinositol phospholipase C, delta: PLCD4, PLCD1, PLCD3; phosphatidylinositol phospholipase C, beta: PLCB4, PLCB1, PLCB2; phosphatidylinositol phospholipase C, gamma-2: PLCG2; phosphatidylinositol phospholipase C, epsilon: PLCE1; phosphatidylinositol phospholipase C, zeta: PLCZ1; phosphatidylinositol phospholipase C, eta: PLCH1, PLCH2.
  Inositol 1-phosphate <=> myo-Inositol. Inositol 1-phosphate + H2O <=> myo-Inositol + Orthophosphate (R01185, EC 3.1.3.25). Catalysed by myo-inositol-1(or 4)-monophosphatase: IMPA2, IMPA1.
  1-Phosphatidyl-D-myo-inositol <=> 1-Phosphatidyl-1D-myo-inositol 3-phosphate. ATP + 1-Phosphatidyl-D-myo-inositol <=> ADP + 1-Phosphatidyl-1D-myo-inositol 3-phosphate (R03362, EC 2.7.1.137, 2.7.1.154). Catalysed by phosphatidylinositol 3-kinase: PIK3C3 (102038172); phosphatidylinositol-4-phosphate 3-kinase: PIK3C2B (102031753), PIK3C2A (102034587), PIK3C2G (102037952).
  1-Phosphatidyl-D-myo-inositol <=> 1-Phosphatidyl-1D-myo-inositol 3-phosphate. 1-Phosphatidyl-1D-myo-inositol 3-phosphate + H2O <=> 1-Phosphatidyl-D-myo-inositol + Orthophosphate (R03363, EC 3.1.3.64, 3.1.3.67). Catalysed by myotubularin: MTM1 (102044014); phosphatidylinositol-3,4,5-trisphosphate 3-phosphatase and dual-specificity protein phosphatase PTEN: PTEN (102039901).
  1-Phosphatidyl-D-myo-inositol <=> 1-Phosphatidyl-1D-myo-inositol 4-phosphate. 1-Phosphatidyl-1D-myo-inositol 4-phosphate + H2O <=> 1-Phosphatidyl-D-myo-inositol + Orthophosphate (R11680, EC 3.1.3.-). Catalysed by phosphatidylinositol 4-phosphatase: SACM1L (102035691); phosphatidylinositol 4-phosphatase: INPP5F (102033070).
  1-Phosphatidyl-1D-myo-inositol 4-phosphate <=> 1-Phosphatidyl-D-myo-inositol 4,5-bisphosphate. 1-Phosphatidyl-D-myo-inositol 4,5-bisphosphate + H2O <=> 1-Phosphatidyl-1D-myo-inositol 4-phosphate + Orthophosphate (R04404, EC 3.1.3.36). Catalysed by inositol polyphosphate 5-phosphatase INPP5B/F: OCRL (102033400), INPP5B (102043869); inositol polyphosphate 5-phosphatase INPP5E: INPP5E (102041103); synaptojanin: SYNJ1 (102032196), SYNJ2 (102044789).
  1-Phosphatidyl-1D-myo-inositol 4-phosphate <=> 1-Phosphatidyl-1D-myo-inositol 3,4-bisphosphate. ATP + 1-Phosphatidyl-1D-myo-inositol 4-phosphate <=> ADP + 1-Phosphatidyl-1D-myo-inositol 3,4-bisphosphate (R05795, EC 2.7.1.154). Catalysed by phosphatidylinositol-4-phosphate 3-kinase: PIK3C2B, PIK3C2A, PIK3C2G.
  1-Phosphatidyl-1D-myo-inositol 3,4-bisphosphate <=> 1-Phosphatidyl-1D-myo-inositol 3-phosphate. 1-Phosphatidyl-1D-myo-inositol 3,4-bisphosphate + H2O <=> 1-Phosphatidyl-1D-myo-inositol 3-phosphate + Orthophosphate (R07299, EC 3.1.3.66). Catalysed by inositol polyphosphate-4-phosphatase: INPP4B, INPP4A.
  (GlcN)1 (Ino-P)1 <=> 6-(alpha-D-glucosaminyl)-1D-myo-inositol. G00144 + H2O <=> 6-(alpha-D-glucosaminyl)-1D-myo-inositol + Phosphatidate (R06623, EC 3.1.4.50). Catalysed by glycosylphosphatidylinositol phospholipase D: GPLD1 (102032214).
  (GlcN)1 (Ino(acyl)-P)1 (Man)3 (EtN)1 (P)1 <=> (GlcN)1 (Ino(acyl)-P)1 (Man)4 (EtN)1 (P)1. Dolichyl phosphate D-mannose + G00149 <=> Dolichyl phosphate + G00140 (R07129, EC 2.4.1.-). Catalysed by GPI mannosyltransferase 4: PIGZ (102036443).
  (GlcN)1 (Ino(acyl)-P)1 (Man)4 (EtN)1 (P)1 <=> (GlcN)1 (Ino(acyl)-P)1 (Man)4 (EtN)2 (P)2. Phosphatidylethanolamine + G00140 <=> 1,2-Diacyl-sn-glycerol + G00141 (R05923, EC 2.7.-.-). Catalysed by GPI ethanolamine phosphate transferase 2/3 subunit F: PIGF; GPI ethanolamine phosphate transferase 3 subunit O: PIGO.
  (GlcN)1 (Ino(acyl)-P)1 (Man)4 (EtN)2 (P)2 <=> (GlcN)1 (Ino(acyl)-P)1 (Man)4 (EtN)3 (P)3. Phosphatidylethanolamine + G00141 <=> 1,2-Diacyl-sn-glycerol + G00151 (R05924, EC 2.7.-.-). Catalysed by GPI ethanolamine phosphate transferase 2/3 subunit F: PIGF; ethanolamine phosphate transferase 2 subunit G: PIGG.
  2-Polyprenyl-6-methoxyphenol <=> 2-Polyprenyl-6-methoxy-1,4-benzoquinone. 2-Polyprenyl-6-methoxyphenol + Oxygen <=> 2-Polyprenyl-6-methoxy-1,4-benzoquinone + H2O (R08773, EC 1.14.13.-). Catalysed by 4-hydroxy-3-polyprenylbenzoate 5-hydroxylase / 2-methoxy-6-polyprenylphenol 4-hydroxylase: COQ6.
  2-Polyprenyl-6-methoxy-1,4-benzoquinone <=> 2-Polyprenyl-3-methyl-6-methoxy-1,4-benzoquinone. 2-Polyprenyl-6-methoxy-1,4-benzoquinone + S-Adenosyl-L-methionine <=> 2-Polyprenyl-3-methyl-6-methoxy-1,4-benzoquinone + S-Adenosyl-L-homocysteine (R08774). Catalysed by 2-methoxy-6-polyprenyl-1,4-benzoquinol methylase: COQ5.
  2-Polyprenyl-3-methyl-6-methoxy-1,4-benzoquinone <=> 2-Polyprenyl-3-methyl-5-hydroxy-6-methoxy-1,4-benzoquinone. 2-Polyprenyl-3-methyl-6-methoxy-1,4-benzoquinone + Reduced acceptor + Oxygen <=> 2-Polyprenyl-3-methyl-5-hydroxy-6-methoxy-1,4-benzoquinone + Acceptor + H2O (R08775, EC 1.14.13.-). Catalysed by 3-demethoxyubiquinol 3-hydroxylase: COQ7.
  UDP-glucose <=> D-Glucose 1-phosphate. UDP-glucose + H2O <=> UMP + D-Glucose 1-phosphate (R00287, EC 3.6.1.9). Catalysed by ectonucleotide pyrophosphatase/phosphodiesterase family member 1/3: ENPP3, ENPP1.
  Sucrose <=> D-Glucose + D-Fructose. Sucrose + H2O <=> D-Fructose + D-Glucose (R00801, EC 3.2.1.20). Catalysed by alpha-glucosidase: 102034518; maltase-glucoamylase: SI; lysosomal alpha-glucosidase: GAA (102037015), 102044562; neutral alpha-glucosidase C: GANC (102034616).
  D-Glucose 1-phosphate <=> alpha-D-Glucose 1,6-bisphosphate. 3-Phospho-D-glyceroyl phosphate + D-Glucose 1-phosphate <=> 3-Phospho-D-glycerate + alpha-D-Glucose 1,6-bisphosphate (R01660, EC 2.7.1.106). Catalysed by glucose-1,6-bisphosphate synthase: PGM2L1 (102037691).
  Cellobiose <=> D-Glucose. Cellobiose + H2O <=> 2 D-Glucose (R00306, EC 3.2.1.21). Catalysed by beta-glucosidase: MAP7D1.
  Cellodextrin <=> Cellobiose. Cellodextrin + (n-2) H2O <=> (n-2) D-Glucose + Cellobiose (R02887, EC 3.2.1.21). Catalysed by beta-glucosidase: MAP7D1.
  beta-D-Glucoside <=> D-Glucose. beta-D-Glucoside + H2O <=> D-Glucose + ROH (R03527, EC 3.2.1.21). Catalysed by beta-glucosidase: MAP7D1.
  UDP-glucuronate <=> D-Glucuronate. UDP-glucuronate + H2O <=> UDP + D-Glucuronate (R08615, EC 2.4.1.17). Catalysed by glucuronosyltransferase: UGT2A1, 102043266, 102043435, 102043602, 102043764, 102043925, 102044098, 102044770.
  D-Glucuronolactone <=> D-Glucarate. D-Glucuronolactone + NAD+ + 2 H2O <=> D-Glucarate + NADH + H+ (R02957, EC 1.2.1.3). Catalysed by aldehyde dehydrogenase (NAD+): ALDH2, 102036822, 102038576; aldehyde dehydrogenase family 9 member A1: ALDH9A1; aldehyde dehydrogenase family 7 member A1: ALDH7A1.
  L-Arabitol <=> L-Arabinose. L-Arabitol + NAD+ <=> L-Arabinose + NADH + H+ (R01758, EC 1.1.1.21). Catalysed by aldehyde reductase: 102032844, 102033009, 102033170, 102037110, 102037276, 102037443.
  L-Arabitol <=> L-Arabinose. L-Arabitol + NADP+ <=> L-Arabinose + NADPH + H+ (R01759, EC 1.1.1.21). Catalysed by aldehyde reductase: 102032844, 102033009, 102033170, 102037110, 102037276, 102037443.
  (GlcNAc)3 (Man)3 (Asn)1 <=> (GlcNAc)3 (LFuc)1 (Man)3 (Asn)1. GDP-L-fucose + G00014 <=> GDP + G10770 (R09319, EC 2.4.1.68). Catalysed by glycoprotein 6-alpha-L-fucosyltransferase: FUT8.
  (Gal)1 (GlcNAc)3 (LFuc)1 (Man)3 (Asn)1 <=> (Gal)1 (GlcNAc)2 (LFuc)1 (Man)3 (Asn)1. G13057 + H2O <=> N-Acetyl-D-glucosamine + G13058 (R09323, EC 3.2.1.52). Catalysed by hexosaminidase: HEXD (102032952), 102040394.
  Indole-3-acetaldehyde <=> Indole-3-acetate. Indole-3-acetaldehyde + NAD+ + H2O <=> Indole-3-acetate + NADH + H+ (R02678, EC 1.2.1.3). Catalysed by aldehyde dehydrogenase (NAD+): ALDH2, 102036822, 102038576; aldehyde dehydrogenase family 9 member A1: ALDH9A1; aldehyde dehydrogenase family 7 member A1: ALDH7A1.
  L-Tryptophan <=> Indolepyruvate. L-Tryptophan + H2O + Oxygen <=> Indolepyruvate + Ammonia + Hydrogen peroxide (R00677, EC 1.4.3.2). Catalysed by L-amino-acid oxidase: IL4I1.
  3,4-Dihydroxyphenylacetaldehyde <=> 3,4-Dihydroxyphenylacetate. 3,4-Dihydroxyphenylacetaldehyde + NAD+ + H2O <=> 3,4-Dihydroxyphenylacetate + NADH + H+ (R03300, EC 1.2.1.5). Catalysed by aldehyde dehydrogenase (NAD(P)+): 102032126, ALDH3B1.
  3,4-Dihydroxyphenylacetaldehyde <=> 3,4-Dihydroxyphenylacetate. 3,4-Dihydroxyphenylacetaldehyde + NADP+ + H2O <=> 3,4-Dihydroxyphenylacetate + NADPH + H+ (R03302, EC 1.2.1.5). Catalysed by aldehyde dehydrogenase (NAD(P)+): 102032126, ALDH3B1.
  L-Formylkynurenine <=> Formylanthranilate. L-Formylkynurenine + H2O <=> Formylanthranilate + L-Alanine (R03936, EC 3.7.1.3). Catalysed by kynureninase: KYNU.
  Formylanthranilate <=> Anthranilate. Formylanthranilate + H2O <=> Formate + Anthranilate (R00988, EC 3.5.1.9). Catalysed by arylformamidase: AFMID.
  Anthranilate <=> L-Kynurenine. L-Kynurenine + H2O <=> Anthranilate + L-Alanine (R00987, EC 3.7.1.3). Catalysed by kynureninase: KYNU.
  L-Kynurenine <=> 4-(2-Aminophenyl)-2,4-dioxobutanoate. L-Kynurenine + 2-Oxoglutarate <=> 4-(2-Aminophenyl)-2,4-dioxobutanoate + L-Glutamate (R01956, EC 2.6.1.7). Catalysed by kynurenine---oxoglutarate transaminase / cysteine-S-conjugate beta-lyase / glutamine---phenylpyruvate transaminase: KYAT3, KYAT1; kynurenine/2-aminoadipate aminotransferase: AADAT.
  3-Hydroxyanthranilate <=> Cinnavalininate. 2 3-Hydroxyanthranilate + 4 Oxygen <=> Cinnavalininate + 2 Superoxide + 2 Hydrogen peroxide + 2 H+ (R02670, EC 1.11.1.6). Catalysed by catalase: CAT.
  Nicotinate D-ribonucleotide <=> Nicotinate. Nicotinate D-ribonucleotide + Diphosphate + ADP + Orthophosphate <=> Nicotinate + 5-Phospho-alpha-D-ribose 1-diphosphate + ATP + H2O + H+ (R01724, EC 6.3.4.21). Catalysed by nicotinate phosphoribosyltransferase: NAPRT (102040347).
  1-Methylnicotinamide <=> N1-Methyl-4-pyridone-5-carboxamide. 1-Methylnicotinamide + Oxygen + H2O <=> N1-Methyl-4-pyridone-5-carboxamide + Hydrogen peroxide + H+ (R04085, EC 1.2.3.1). Catalysed by aldehyde oxidase: AOX1.
  1-Methylnicotinamide <=> N1-Methyl-2-pyridone-5-carboxamide. 1-Methylnicotinamide + Oxygen + H2O <=> N1-Methyl-2-pyridone-5-carboxamide + Hydrogen peroxide + H+ (R08408, EC 1.2.3.1). Catalysed by aldehyde oxidase: AOX1.
  Nicotinate D-ribonucleotide <=> Deamino-NAD+. Deamino-NAD+ + H2O <=> AMP + Nicotinate D-ribonucleotide (R03004, EC 3.6.1.22, 3.6.1.9). Catalysed by ectonucleotide pyrophosphatase/phosphodiesterase family member 1/3: ENPP3, ENPP1; NAD+ diphosphatase: NUDT12 (102039040), NUDT13 (102040471).
  Nicotinate D-ribonucleotide <=> Nicotinate D-ribonucleoside. Nicotinate D-ribonucleotide + H2O <=> Nicotinate D-ribonucleoside + Orthophosphate (R03346, EC 3.1.3.5). Catalysed by 5'-nucleotidase: 102032932, NT5C, NT5M, NT5C2, NT5DC4, NT5C1A; 5'-nucleotidase: NT5E.
